One subsystem of blankName (saracardoso/Metabolic_Models), a genome-scale metabolic model of Homo sapiens: 4034 reactions and 586 genes (part 17 of 22).

3032. Transport of LysPheIle, Extracellular
   H+ [extracellular] + Lysyl-Phenylalanyl-Isoleucine [extracellular] => H+ [cytosol] + Lysyl-Phenylalanyl-Isoleucine [cytosol]
   Genes: SLC15A1 or SLC15A2 Closed in the default model.

3033. Transport of LysTrpArg, Extracellular
   H+ [extracellular] + Lysyl-Tryptophanyl-Arginine [extracellular] => H+ [cytosol] + Lysyl-Tryptophanyl-Arginine [cytosol]
   Genes: SLC15A1 or SLC15A2 Closed in the default model.

3034. Transport of LystyrIle, Extracellular
   H+ [extracellular] + Lysyl-Tyrosyl-Isoleucine [extracellular] => H+ [cytosol] + Lysyl-Tyrosyl-Isoleucine [cytosol]
   Genes: SLC15A1 or SLC15A2 Closed in the default model.

3035. Transport of LysValPhe, Extracellular
   H+ [extracellular] + Lysyl-Valyl-Phenylalanine [extracellular] => H+ [cytosol] + Lysyl-Valyl-Phenylalanine [cytosol]
   Genes: SLC15A1 or SLC15A2 Closed in the default model.

3036. Transport of LysValTrp, Extracellular
   H+ [extracellular] + Lysyl-Valyl-Tryptophan [extracellular] => H+ [cytosol] + Lysyl-Valyl-Tryptophan [cytosol]
   Genes: SLC15A1 or SLC15A2 Closed in the default model.

3037. Transport of MetArgLeu, Extracellular
   H+ [extracellular] + Methionyl-Arginyl-Leucine [extracellular] => H+ [cytosol] + Methionyl-Arginyl-Leucine [cytosol]
   Genes: SLC15A1 or SLC15A2 Closed in the default model.

3038. Transport of MetAsntyr, Extracellular
   H+ [extracellular] + Methionyl-Asparaginyl-Tyrosine [extracellular] => H+ [cytosol] + Methionyl-Asparaginyl-Tyrosine [cytosol]
   Genes: SLC15A1 or SLC15A2 Closed in the default model.

3039. Transport of MetGlntyr, Extracellular
   H+ [extracellular] + Methionyl-Glutaminyl-Tyrosine [extracellular] => H+ [cytosol] + Methionyl-Glutaminyl-Tyrosine [cytosol]
   Genes: SLC15A1 or SLC15A2 Closed in the default model.

3040. Transport of MetGlyArg, Extracellular
   H+ [extracellular] + Methionyl-Glycyl-Arginine [extracellular] => H+ [cytosol] + Methionyl-Glycyl-Arginine [cytosol]
   Genes: SLC15A1 or SLC15A2 Closed in the default model.

3041. Transport of MetHisLys, Extracellular
   H+ [extracellular] + Methionyl-Histidyl-Lysine [extracellular] => H+ [cytosol] + Methionyl-Histidyl-Lysine [cytosol]
   Genes: SLC15A1 or SLC15A2 Closed in the default model.

3042. Transport of MetMetIle, Extracellular
   H+ [extracellular] + Methionyl-Methionyl-Isoleucine [extracellular] => H+ [cytosol] + Methionyl-Methionyl-Isoleucine [cytosol]
   Genes: SLC15A1 or SLC15A2 Closed in the default model.

3043. Transport of MetPheArg, Extracellular
   H+ [extracellular] + Methionyl-Phenylalanyl-Arginine [extracellular] => H+ [cytosol] + Methionyl-Phenylalanyl-Arginine [cytosol]
   Genes: SLC15A1 or SLC15A2 Closed in the default model.

3044. Transport of MetTrpPhe, Extracellular
   H+ [extracellular] + Methionyl-Tryptophanyl-Phenylalanine [extracellular] => H+ [cytosol] + Methionyl-Tryptophanyl-Phenylalanine [cytosol]
   Genes: SLC15A1 or SLC15A2 Closed in the default model.

3045. Transport of PheAsnMet, Extracellular
   H+ [extracellular] + Phenylalanyl-Asparaginyl-Methionine [extracellular] => H+ [cytosol] + Phenylalanyl-Asparaginyl-Methionine [cytosol]
   Genes: SLC15A1 or SLC15A2 Closed in the default model.

3046. Transport of PheAsp, Extracellular
   H+ [extracellular] + Phenylalanyl-Aspartate [extracellular] => H+ [cytosol] + Phenylalanyl-Aspartate [cytosol]
   Genes: SLC15A1 or SLC15A2 Closed in the default model.

3047. Transport of PheGlnPhe, Extracellular
   H+ [extracellular] + Phenylalanyl-Glutaminyl-Phenylalanine [extracellular] => H+ [cytosol] + Phenylalanyl-Glutaminyl-Phenylalanine [cytosol]
   Genes: SLC15A1 or SLC15A2 Closed in the default model.

3048. Transport of PheLeu, Extracellular
   H+ [extracellular] + Phenylalanyl-Leucine [extracellular] => H+ [cytosol] + Phenylalanyl-Leucine [cytosol]
   Genes: SLC15A1 or SLC15A2 Closed in the default model.

3049. Transport of PheLeuAsp, Extracellular
   H+ [extracellular] + Phenylalanyl-Leucyl-Aspartate [extracellular] => H+ [cytosol] + Phenylalanyl-Leucyl-Aspartate [cytosol]
   Genes: SLC15A1 or SLC15A2 Closed in the default model.

3050. Transport of PheLeuHis, Extracellular
   H+ [extracellular] + Phenylalanyl-Leucyl-Histidine [extracellular] => H+ [cytosol] + Phenylalanyl-Leucyl-Histidine [cytosol]
   Genes: SLC15A1 or SLC15A2 Closed in the default model.

3051. Transport of PheLysAla, Extracellular
   H+ [extracellular] + Phenylalanyl-Lysyl-Alanine [extracellular] => H+ [cytosol] + Phenylalanyl-Lysyl-Alanine [cytosol]
   Genes: SLC15A1 or SLC15A2 Closed in the default model.

3052. Transport of PheLysPro, Extracellular
   H+ [extracellular] + Phenylalanyl-Lysyl-Proline [extracellular] => H+ [cytosol] + Phenylalanyl-Lysyl-Proline [cytosol]
   Genes: SLC15A1 or SLC15A2 Closed in the default model.

3053. Transport of PhePhe, Extracellular
   H+ [extracellular] + Phenylalanyl-Phenylalanine [extracellular] => H+ [cytosol] + Phenylalanyl-Phenylalanine [cytosol]
   Genes: SLC15A1 or SLC15A2 Closed in the default model.

3054. Transport of PhePheAsn, Extracellular
   H+ [extracellular] + Phenylalanyl-Phenylalaninyl-Asparagine [extracellular] => H+ [cytosol] + Phenylalanyl-Phenylalaninyl-Asparagine [cytosol]
   Genes: SLC15A1 or SLC15A2 Closed in the default model.

3055. Transport of PhePheThr, Extracellular
   H+ [extracellular] + Phenylalanyl-Phenylalaninyl-Threonine [extracellular] => H+ [cytosol] + Phenylalanyl-Phenylalaninyl-Threonine [cytosol]
   Genes: SLC15A1 or SLC15A2 Closed in the default model.

3056. Transport of PheProArg, Extracellular
   H+ [extracellular] + Phenylalanyl-Prolyl-Arginine [extracellular] => H+ [cytosol] + Phenylalanyl-Prolyl-Arginine [cytosol]
   Genes: SLC15A1 or SLC15A2 Closed in the default model.

3057. Transport of PheSerTrp, Extracellular
   H+ [extracellular] + Phenylalanyl-Seryl-Tryptophan [extracellular] => H+ [cytosol] + Phenylalanyl-Seryl-Tryptophan [cytosol]
   Genes: SLC15A1 or SLC15A2 Closed in the default model.

3058. Transport of PheThrLys, Extracellular
   H+ [extracellular] + Phenylalanyl-Threonyl-Lysine [extracellular] => H+ [cytosol] + Phenylalanyl-Threonyl-Lysine [cytosol]
   Genes: SLC15A1 or SLC15A2 Closed in the default model.

3059. Transport of PheTrpLeu, Extracellular
   H+ [extracellular] + Phenylalanyl-Tryptophanyl-Leucine [extracellular] => H+ [cytosol] + Phenylalanyl-Tryptophanyl-Leucine [cytosol]
   Genes: SLC15A1 or SLC15A2 Closed in the default model.

3060. Transport of Phetyr, Extracellular
   H+ [extracellular] + Phenylalanyl-Tyrosine [extracellular] => H+ [cytosol] + Phenylalanyl-Tyrosine [cytosol]
   Genes: SLC15A1 or SLC15A2 Closed in the default model.

3061. Transport of PhetyrGln, Extracellular
   H+ [extracellular] + Phenylalanyl-Tyrosinyl-Glutamine [extracellular] => H+ [cytosol] + Phenylalanyl-Tyrosinyl-Glutamine [cytosol]
   Genes: SLC15A1 or SLC15A2 Closed in the default model.

3062. Transport of PhetyrLys, Extracellular
   H+ [extracellular] + Phenylalanyl-Tyrosinyl-Lysine [extracellular] => H+ [cytosol] + Phenylalanyl-Tyrosinyl-Lysine [cytosol]
   Genes: SLC15A1 or SLC15A2 Closed in the default model.

3063. Transport of ProArgAsp, Extracellular
   H+ [extracellular] + Prolyl-Arginyl-Aspartate [extracellular] => H+ [cytosol] + Prolyl-Arginyl-Aspartate [cytosol]
   Genes: SLC15A1 or SLC15A2 Closed in the default model.

3064. Transport of ProArgCys, Extracellular
   H+ [extracellular] + Prolyl-Arginyl-Cysteine [extracellular] => H+ [cytosol] + Prolyl-Arginyl-Cysteine [cytosol]
   Genes: SLC15A1 or SLC15A2 Closed in the default model.

3065. Transport of ProAsnCys, Extracellular
   H+ [extracellular] + Prolyl-Asparaginyl-Cysteine [extracellular] => H+ [cytosol] + Prolyl-Asparaginyl-Cysteine [cytosol]
   Genes: SLC15A1 or SLC15A2 Closed in the default model.

3066. Transport of ProCys, Extracellular
   H+ [extracellular] + Prolyl-Cysteine [extracellular] => H+ [cytosol] + Prolyl-Cysteine [cytosol]
   Genes: SLC15A1 or SLC15A2 Closed in the default model.

3067. Transport of ProGlnPro, Extracellular
   H+ [extracellular] + Prolyl-Glutaminyl-Proline [extracellular] => H+ [cytosol] + Prolyl-Glutaminyl-Proline [cytosol]
   Genes: SLC15A1 or SLC15A2 Closed in the default model.

3068. Transport of ProGluLys, Extracellular
   H+ [extracellular] + Prolyl-Glutamatsyl-Lysine [extracellular] => H+ [cytosol] + Prolyl-Glutamatsyl-Lysine [cytosol]
   Genes: SLC15A1 or SLC15A2 Closed in the default model.

3069. Transport of ProHis, Extracellular
   H+ [extracellular] + Prolyl-Histidine [extracellular] => H+ [cytosol] + Prolyl-Histidine [cytosol]
   Genes: SLC15A1 or SLC15A2 Closed in the default model.

3070. Transport of ProHistyr, Extracellular
   H+ [extracellular] + Prolyl-Histidyl-Tyrosine [extracellular] => H+ [cytosol] + Prolyl-Histidyl-Tyrosine [cytosol]
   Genes: SLC15A1 or SLC15A2 Closed in the default model.

3071. Transport of ProLeuArg, Extracellular
   H+ [extracellular] + Prolyl-Leucyl-Arginine [extracellular] => H+ [cytosol] + Prolyl-Leucyl-Arginine [cytosol]
   Genes: SLC15A1 or SLC15A2 Closed in the default model.

3072. Transport of ProLysPro, Extracellular
   H+ [extracellular] + Prolyl-Lysyl-Proline [extracellular] => H+ [cytosol] + Prolyl-Lysyl-Proline [cytosol]
   Genes: SLC15A1 or SLC15A2 Closed in the default model.

3073. Transport of ProPhe, Extracellular
   H+ [extracellular] + Prolyl-Phenylalanine [extracellular] => H+ [cytosol] + Prolyl-Phenylalanine [cytosol]
   Genes: SLC15A1 or SLC15A2 Closed in the default model.

3074. Transport of ProProArg, Extracellular
   H+ [extracellular] + Prolyl-Prolyl-Arginine [extracellular] => H+ [cytosol] + Prolyl-Prolyl-Arginine [cytosol]
   Genes: SLC15A1 or SLC15A2 Closed in the default model.

3075. Transport of ProProPro, Extracellular
   H+ [extracellular] + Prolyl-Prolyl-Proline [extracellular] => H+ [cytosol] + Prolyl-Prolyl-Proline [cytosol]
   Genes: SLC15A1 or SLC15A2 Closed in the default model.

3076. Transport of ProTrpLys, Extracellular
   H+ [extracellular] + Prolyl-Tryptophanyl-Lysine [extracellular] => H+ [cytosol] + Prolyl-Tryptophanyl-Lysine [cytosol]
   Genes: SLC15A1 or SLC15A2 Closed in the default model.

3077. Transport of ProTrpThr, Extracellular
   H+ [extracellular] + Prolyl-Tryptophanyl-Threonine [extracellular] => H+ [cytosol] + Prolyl-Tryptophanyl-Threonine [cytosol]
   Genes: SLC15A1 or SLC15A2 Closed in the default model.

3078. Transport of ProValGln, Extracellular
   H+ [extracellular] + Prolyl-Valyl-Glutamine [extracellular] => H+ [cytosol] + Prolyl-Valyl-Glutamine [cytosol]
   Genes: SLC15A1 or SLC15A2 Closed in the default model.

3079. Transport of SerArgAla, Extracellular
   H+ [extracellular] + Seryl-Arginyl-Alanine [extracellular] => H+ [cytosol] + Seryl-Arginyl-Alanine [cytosol]
   Genes: SLC15A1 or SLC15A2 Closed in the default model.

3080. Transport of SerArgTrp, Extracellular
   H+ [extracellular] + Seryl-Arginyl-Tryptophan [extracellular] => H+ [cytosol] + Seryl-Arginyl-Tryptophan [cytosol]
   Genes: SLC15A1 or SLC15A2 Closed in the default model.

3081. Transport of SerCysArg, Extracellular
   H+ [extracellular] + Seryl-Cysteinyl-Arginine [extracellular] => H+ [cytosol] + Seryl-Cysteinyl-Arginine [cytosol]
   Genes: SLC15A1 or SLC15A2 Closed in the default model.

3082. Transport of SerGlyGlu, Extracellular
   H+ [extracellular] + Seryl-Glycyl-Glutamate [extracellular] => H+ [cytosol] + Seryl-Glycyl-Glutamate [cytosol]
   Genes: SLC15A1 or SLC15A2 Closed in the default model.

3083. Transport of SerLysHis, Extracellular
   H+ [extracellular] + Seryl-Lysyl-Histidine [extracellular] => H+ [cytosol] + Seryl-Lysyl-Histidine [cytosol]
   Genes: SLC15A1 or SLC15A2 Closed in the default model.

3084. Transport of SerPheLys, Extracellular
   H+ [extracellular] + Seryl-Phenylalanyl-Lysine [extracellular] => H+ [cytosol] + Seryl-Phenylalanyl-Lysine [cytosol]
   Genes: SLC15A1 or SLC15A2 Closed in the default model.

3085. Transport of SerTrpHis, Extracellular
   H+ [extracellular] + Seryl-Tryptophanyl-Histidine [extracellular] => H+ [cytosol] + Seryl-Tryptophanyl-Histidine [cytosol]
   Genes: SLC15A1 or SLC15A2 Closed in the default model.

3086. Transport of ThrArgtyr, Extracellular
   H+ [extracellular] + Threonyl-Arginyl-Tyrosine [extracellular] => H+ [cytosol] + Threonyl-Arginyl-Tyrosine [cytosol]
   Genes: SLC15A1 or SLC15A2 Closed in the default model.

3087. Transport of ThrAsntyr, Extracellular
   H+ [extracellular] + Threonyl-Asparaginyl-Tyrosine [extracellular] => H+ [cytosol] + Threonyl-Asparaginyl-Tyrosine [cytosol]
   Genes: SLC15A1 or SLC15A2 Closed in the default model.

3088. Transport of ThrGlnGlu, Extracellular
   H+ [extracellular] + Threonyl-Glutaminyl-Glutamate [extracellular] => H+ [cytosol] + Threonyl-Glutaminyl-Glutamate [cytosol]
   Genes: SLC15A1 or SLC15A2 Closed in the default model.

3089. Transport of ThrGlntyr, Extracellular
   H+ [extracellular] + Threonyl-Glutaminyl-Tyrosine [extracellular] => H+ [cytosol] + Threonyl-Glutaminyl-Tyrosine [cytosol]
   Genes: SLC15A1 or SLC15A2 Closed in the default model.

3090. Transport of ThrHisHis, Extracellular
   H+ [extracellular] + Threonyl-Histidinyl-Histidine [extracellular] => H+ [cytosol] + Threonyl-Histidinyl-Histidine [cytosol]
   Genes: SLC15A1 or SLC15A2 Closed in the default model.

3091. Transport of ThrIleArg, Extracellular
   H+ [extracellular] + Threonyl-Isoleucyl-Arginine [extracellular] => H+ [cytosol] + Threonyl-Isoleucyl-Arginine [cytosol]
   Genes: SLC15A1 or SLC15A2 Closed in the default model.

3092. Transport of ThrMetArg, Extracellular
   H+ [extracellular] + Threonyl-Methionyl-Arginine [extracellular] => H+ [cytosol] + Threonyl-Methionyl-Arginine [cytosol]
   Genes: SLC15A1 or SLC15A2 Closed in the default model.

3093. Transport of ThrPheArg, Extracellular
   H+ [extracellular] + Threonyl-Phenylalanyl-Arginine [extracellular] => H+ [cytosol] + Threonyl-Phenylalanyl-Arginine [cytosol]
   Genes: SLC15A1 or SLC15A2 Closed in the default model.

3094. Transport of ThrSerArg, Extracellular
   H+ [extracellular] + Threonyl-Seryl-Arginine [extracellular] => H+ [cytosol] + Threonyl-Seryl-Arginine [cytosol]
   Genes: SLC15A1 or SLC15A2 Closed in the default model.

3095. Transport of ThrThrArg, Extracellular
   H+ [extracellular] + Threonyl-Threonyl-Arginine [extracellular] => H+ [cytosol] + Threonyl-Threonyl-Arginine [cytosol]
   Genes: SLC15A1 or SLC15A2 Closed in the default model.

3096. Transport of ThrtyrMet, Extracellular
   H+ [extracellular] + Threonyl-Tyrosyl-Methionine [extracellular] => H+ [cytosol] + Threonyl-Tyrosyl-Methionine [cytosol]
   Genes: SLC15A1 or SLC15A2 Closed in the default model.

3097. Transport of TrpAlaPro, Extracellular
   H+ [extracellular] + Tryptophanyl-Alanyl-Proline [extracellular] => H+ [cytosol] + Tryptophanyl-Alanyl-Proline [cytosol]
   Genes: SLC15A1 or SLC15A2 Closed in the default model.

3098. Transport of TrpArgAla, Extracellular
   H+ [extracellular] + Tryptophanyl-Arginyl-Alanine [extracellular] => H+ [cytosol] + Tryptophanyl-Arginyl-Alanine [cytosol]
   Genes: SLC15A1 or SLC15A2 Closed in the default model.

3099. Transport of TrpAspAsp, Extracellular
   H+ [extracellular] + Tryptophanyl-Aspartyl-Aspartate [extracellular] => H+ [cytosol] + Tryptophanyl-Aspartyl-Aspartate [cytosol]
   Genes: SLC15A1 or SLC15A2 Closed in the default model.

3100. Transport of TrpGlnGln, Extracellular
   H+ [extracellular] + Tryptophanyl-Glutaminyl-Glutamine [extracellular] => H+ [cytosol] + Tryptophanyl-Glutaminyl-Glutamine [cytosol]
   Genes: SLC15A1 or SLC15A2 Closed in the default model.

3101. Transport of TrpGluGly, Extracellular
   H+ [extracellular] + Tryptophanyl-Glutamyl-Glycine [extracellular] => H+ [cytosol] + Tryptophanyl-Glutamyl-Glycine [cytosol]
   Genes: SLC15A1 or SLC15A2 Closed in the default model.

3102. Transport of TrpGluLeu, Extracellular
   H+ [extracellular] + Tryptophanyl-Glutamyl-Leucine [extracellular] => H+ [cytosol] + Tryptophanyl-Glutamyl-Leucine [cytosol]
   Genes: SLC15A1 or SLC15A2 Closed in the default model.

3103. Transport of TrpGluPro, Extracellular
   H+ [extracellular] + Tryptophanyl-Glutamyl-Proline [extracellular] => H+ [cytosol] + Tryptophanyl-Glutamyl-Proline [cytosol]
   Genes: SLC15A1 or SLC15A2 Closed in the default model.

3104. Transport of TrpGlutyr, Extracellular
   H+ [extracellular] + Tryptophanyl-Glutamyl-Tyrosine [extracellular] => H+ [cytosol] + Tryptophanyl-Glutamyl-Tyrosine [cytosol]
   Genes: SLC15A1 or SLC15A2 Closed in the default model.

3105. Transport of TrpGlyLeu, Extracellular
   H+ [extracellular] + Tryptophanyl-Glycyl-Leucine [extracellular] => H+ [cytosol] + Tryptophanyl-Glycyl-Leucine [cytosol]
   Genes: SLC15A1 or SLC15A2 Closed in the default model.

3106. Transport of TrpGlyPhe, Extracellular
   H+ [extracellular] + Tryptophanyl-Glycyl-Phenylalanine [extracellular] => H+ [cytosol] + Tryptophanyl-Glycyl-Phenylalanine [cytosol]
   Genes: SLC15A1 or SLC15A2 Closed in the default model.

3107. Transport of TrpGlyVal, Extracellular
   H+ [extracellular] + Tryptophanyl-Glycyl-Valine [extracellular] => H+ [cytosol] + Tryptophanyl-Glycyl-Valine [cytosol]
   Genes: SLC15A1 or SLC15A2 Closed in the default model.

3108. Transport of TrpHisMet, Extracellular
   H+ [extracellular] + Tryptophanyl-Histidyl-Methionine [extracellular] => H+ [cytosol] + Tryptophanyl-Histidyl-Methionine [cytosol]
   Genes: SLC15A1 or SLC15A2 Closed in the default model.

3109. Transport of TrpIleLys, Extracellular
   H+ [extracellular] + Tryptophanyl-Isoleucyl-Lysine [extracellular] => H+ [cytosol] + Tryptophanyl-Isoleucyl-Lysine [cytosol]
   Genes: SLC15A1 or SLC15A2 Closed in the default model.

3110. Transport of TrpIleTrp, Extracellular
   H+ [extracellular] + Tryptophanyl-Isoleucyl-Tryptophan [extracellular] => H+ [cytosol] + Tryptophanyl-Isoleucyl-Tryptophan [cytosol]
   Genes: SLC15A1 or SLC15A2 Closed in the default model.

3111. Transport of TrpLeuVal, Extracellular
   H+ [extracellular] + Tryptophanyl-Leucyl-Valine [extracellular] => H+ [cytosol] + Tryptophanyl-Leucyl-Valine [cytosol]
   Genes: SLC15A1 or SLC15A2 Closed in the default model.

3112. Transport of TrpLys, Extracellular
   H+ [extracellular] + Tryptophanyl-Lysine [extracellular] => H+ [cytosol] + Tryptophanyl-Lysine [cytosol]
   Genes: SLC15A1 or SLC15A2 Closed in the default model.

3113. Transport of TrpMetArg, Extracellular
   H+ [extracellular] + Tryptophanyl-Methionyl-Arginine [extracellular] => H+ [cytosol] + Tryptophanyl-Methionyl-Arginine [cytosol]
   Genes: SLC15A1 or SLC15A2 Closed in the default model.

3114. Transport of TrpMetVal, Extracellular
   H+ [extracellular] + Tryptophanyl-Methionyl-Valine [extracellular] => H+ [cytosol] + Tryptophanyl-Methionyl-Valine [cytosol]
   Genes: SLC15A1 or SLC15A2 Closed in the default model.

3115. Transport of TrpPhe, Extracellular
   H+ [extracellular] + Tryptophanyl-Phenylalanine [extracellular] => H+ [cytosol] + Tryptophanyl-Phenylalanine [cytosol]
   Genes: SLC15A1 or SLC15A2 Closed in the default model.

3116. Transport of TrpProGly, Extracellular
   H+ [extracellular] + Tryptophanyl-Prolyl-Glycine [extracellular] => H+ [cytosol] + Tryptophanyl-Prolyl-Glycine [cytosol]
   Genes: SLC15A1 or SLC15A2 Closed in the default model.

3117. Transport of TrpProLeu, Extracellular
   H+ [extracellular] + Tryptophanyl-Prolyl-Leucine [extracellular] => H+ [cytosol] + Tryptophanyl-Prolyl-Leucine [cytosol]
   Genes: SLC15A1 or SLC15A2 Closed in the default model.

3118. Transport of TrpProVal, Extracellular
   H+ [extracellular] + Tryptophanyl-Prolyl-Valine [extracellular] => H+ [cytosol] + Tryptophanyl-Prolyl-Valine [cytosol]
   Genes: SLC15A1 or SLC15A2 Closed in the default model.

3119. Transport of TrpSertyr, Extracellular
   H+ [extracellular] + Tryptophanyl-Seryl-Tyrosine [extracellular] => H+ [cytosol] + Tryptophanyl-Seryl-Tyrosine [cytosol]
   Genes: SLC15A1 or SLC15A2 Closed in the default model.

3120. Transport of TrpThrGlu, Extracellular
   H+ [extracellular] + Tryptophanyl-Threonyl-Glutamate [extracellular] => H+ [cytosol] + Tryptophanyl-Threonyl-Glutamate [cytosol]
   Genes: SLC15A1 or SLC15A2 Closed in the default model.

3121. Transport of TrpThrIle, Extracellular
   H+ [extracellular] + Tryptophanyl-Threonyl-Isoleucine [extracellular] => H+ [cytosol] + Tryptophanyl-Threonyl-Isoleucine [cytosol]
   Genes: SLC15A1 or SLC15A2 Closed in the default model.

3122. Transport of TrpThrtyr, Extracellular
   H+ [extracellular] + Tryptophanyl-Threonyl-Tyrosine [extracellular] => H+ [cytosol] + Tryptophanyl-Threonyl-Tyrosine [cytosol]
   Genes: SLC15A1 or SLC15A2 Closed in the default model.

3123. Transport of TrptyrGln, Extracellular
   H+ [extracellular] + Tryptophanyl-Tyrosyl-Glutamine [extracellular] => H+ [cytosol] + Tryptophanyl-Tyrosyl-Glutamine [cytosol]
   Genes: SLC15A1 or SLC15A2 Closed in the default model.

3124. Transport of Trptyrtyr, Extracellular
   H+ [extracellular] + Tryptophanyl-Tyrosyl-Tyrosine [extracellular] => H+ [cytosol] + Tryptophanyl-Tyrosyl-Tyrosine [cytosol]
   Genes: SLC15A1 or SLC15A2 Closed in the default model.

3125. Transport of TrpValAsp, Extracellular
   H+ [extracellular] + Tryptophanyl-Valyl-Aspartate [extracellular] => H+ [cytosol] + Tryptophanyl-Valyl-Aspartate [cytosol]
   Genes: SLC15A1 or SLC15A2 Closed in the default model.

3126. Transport of TyrAla, Extracellular
   H+ [extracellular] + Tyrosyl-Alanine [extracellular] => H+ [cytosol] + Tyrosyl-Alanine [cytosol]
   Genes: SLC15A1 or SLC15A2 Closed in the default model.

3127. Transport of TyrAlaPhe, Extracellular
   H+ [extracellular] + Tyrosyl-Alaninyl-Phenylalanine [extracellular] => H+ [cytosol] + Tyrosyl-Alaninyl-Phenylalanine [cytosol]
   Genes: SLC15A1 or SLC15A2 Closed in the default model.

3128. Transport of TyrArgGlu, Extracellular
   H+ [extracellular] + Tyrosyl-Arginyl-Glutamate [extracellular] => H+ [cytosol] + Tyrosyl-Arginyl-Glutamate [cytosol]
   Genes: SLC15A1 or SLC15A2 Closed in the default model.

3129. Transport of TyrArgSer, Extracellular
   H+ [extracellular] + Tyrosyl-Arginyl-Serine [extracellular] => H+ [cytosol] + Tyrosyl-Arginyl-Serine [cytosol]
   Genes: SLC15A1 or SLC15A2 Closed in the default model.

3130. Transport of TyrAspArg, Extracellular
   H+ [extracellular] + Tyrosyl-Aspartyl-Arginine [extracellular] => H+ [cytosol] + Tyrosyl-Aspartyl-Arginine [cytosol]
   Genes: SLC15A1 or SLC15A2 Closed in the default model.

3131. Transport of TyrCysGly, Extracellular
   H+ [extracellular] + Tyrosyl-Cysteinyl-Glycine [extracellular] => H+ [cytosol] + Tyrosyl-Cysteinyl-Glycine [cytosol]
   Genes: SLC15A1 or SLC15A2 Closed in the default model.

3132. Transport of TyrCysThr, Extracellular
   H+ [extracellular] + Tyrosyl-Cysteinyl-Threonine [extracellular] => H+ [cytosol] + Tyrosyl-Cysteinyl-Threonine [cytosol]
   Genes: SLC15A1 or SLC15A2 Closed in the default model.

3133. Transport of TyrGlu, Extracellular
   H+ [extracellular] + Tyrosyl-Glutamate [extracellular] => H+ [cytosol] + Tyrosyl-Glutamate [cytosol]
   Genes: SLC15A1 or SLC15A2 Closed in the default model.

3134. Transport of TyrLeuArg, Extracellular
   H+ [extracellular] + Tyrosyl-Leucyl-Arginine [extracellular] => H+ [cytosol] + Tyrosyl-Leucyl-Arginine [cytosol]
   Genes: SLC15A1 or SLC15A2 Closed in the default model.

3135. Transport of TyrPhetyr, Extracellular
   H+ [extracellular] + Tyrosyl-Phenylalanyl-Tyrosine [extracellular] => H+ [cytosol] + Tyrosyl-Phenylalanyl-Tyrosine [cytosol]
   Genes: SLC15A1 or SLC15A2 Closed in the default model.

3136. Transport of TyrThr, Extracellular
   H+ [extracellular] + Tyrosyl-Threonine [extracellular] => H+ [cytosol] + Tyrosyl-Threonine [cytosol]
   Genes: SLC15A1 or SLC15A2 Closed in the default model.

3137. Transport of TyrTrpPhe, Extracellular
   H+ [extracellular] + Tyrosyl-Tryptophanyl-Phenylalanine [extracellular] => H+ [cytosol] + Tyrosyl-Tryptophanyl-Phenylalanine [cytosol]
   Genes: SLC15A1 or SLC15A2 Closed in the default model.

3138. Transport of Tyrtyr, Extracellular
   H+ [extracellular] + Tyrosyl-Tyrosine [extracellular] => H+ [cytosol] + Tyrosyl-Tyrosine [cytosol]
   Genes: SLC15A1 or SLC15A2 Closed in the default model.

3139. Transport of TyrValMet, Extracellular
   H+ [extracellular] + Tyrosyl-Valyl-Methionine [extracellular] => H+ [cytosol] + Tyrosyl-Valyl-Methionine [cytosol]
   Genes: SLC15A1 or SLC15A2 Closed in the default model.

3140. Transport of ValArgGly, Extracellular
   H+ [extracellular] + Valyl-Arginyl-Glycine [extracellular] => H+ [cytosol] + Valyl-Arginyl-Glycine [cytosol]
   Genes: SLC15A1 or SLC15A2 Closed in the default model.

3141. Transport of ValHisAsn, Extracellular
   H+ [extracellular] + Valyl-Histidyl-Asparagine [extracellular] => H+ [cytosol] + Valyl-Histidyl-Asparagine [cytosol]
   Genes: SLC15A1 or SLC15A2 Closed in the default model.

3142. Transport of ValLeuPhe, Extracellular
   H+ [extracellular] + Valyl-Leucyl-Phenylalanine [extracellular] => H+ [cytosol] + Valyl-Leucyl-Phenylalanine [cytosol]
   Genes: SLC15A1 or SLC15A2 Closed in the default model.

3143. Transport of ValLystyr, Extracellular
   H+ [extracellular] + Valyl-Lysyl-Tyrosine [extracellular] => H+ [cytosol] + Valyl-Lysyl-Tyrosine [cytosol]
   Genes: SLC15A1 or SLC15A2 Closed in the default model.

3144. Transport of ValPheArg, Extracellular
   H+ [extracellular] + Valyl-Phenylalanyl-Arginine [extracellular] => H+ [cytosol] + Valyl-Phenylalanyl-Arginine [cytosol]
   Genes: SLC15A1 or SLC15A2 Closed in the default model.

3145. Transport of ValProTrp, Extracellular
   H+ [extracellular] + Valyl-Prolyl-Tryptophan [extracellular] => H+ [cytosol] + Valyl-Prolyl-Tryptophan [cytosol]
   Genes: SLC15A1 or SLC15A2 Closed in the default model.

3146. Transport of ValSerArg, Extracellular
   H+ [extracellular] + Valyl-Seryl-Arginine [extracellular] => H+ [cytosol] + Valyl-Seryl-Arginine [cytosol]
   Genes: SLC15A1 or SLC15A2 Closed in the default model.

3147. Transport of ValTrpPhe, Extracellular
   H+ [extracellular] + Valyl-Tryptophanyl-Phenylalanine [extracellular] => H+ [cytosol] + Valyl-Tryptophanyl-Phenylalanine [cytosol]
   Genes: SLC15A1 or SLC15A2 Closed in the default model.

3148. Transport of ValTrpVal, Extracellular
   H+ [extracellular] + Valyl-Tryptophanyl-Valine [extracellular] => H+ [cytosol] + Valyl-Tryptophanyl-Valine [cytosol]
   Genes: SLC15A1 or SLC15A2 Closed in the default model.

3149. Transport of ValVal, Extracellular
   H+ [extracellular] + Valyl-Valine [extracellular] => H+ [cytosol] + Valyl-Valine [cytosol]
   Genes: SLC15A1 or SLC15A2 Closed in the default model.

3150. Transport of TrpGlyAsp, Extracellular
   H+ [extracellular] + Tryptophanyl-Glycyl-Aspartate [extracellular] => H+ [cytosol] + Tryptophanyl-Glycyl-Aspartate [cytosol]
   Genes: SLC15A1 or SLC15A2 Closed in the default model.

3151. Transport of 1-Gamma-Linolenoyl-Cholesterol, Cholesterol-Ester (18:3, Delta 6, 9, 12)
   1-Gamma-Linolenoyl-Cholesterol, Cholesterol-Ester (18:3, Delta 6, 9, 12) [extracellular] <=> 1-Gamma-Linolenoyl-Cholesterol, Cholesterol-Ester (18:3, Delta 6, 9, 12) [cytosol]

3152. Intracellular Transport of 1-Gamma-Linolenoyl-Cholesterol, Cholesterol-Ester (18:3, Delta 6, 9, 12)
   1-Gamma-Linolenoyl-Cholesterol, Cholesterol-Ester (18:3, Delta 6, 9, 12) [cytosol] <=> 1-Gamma-Linolenoyl-Cholesterol, Cholesterol-Ester (18:3, Delta 6, 9, 12) [lysosome]

3153. Transport of 1-Gamma-Linolenoyl-Cholesterol, Cholesterol-Ester (18:2, Delta 9, 12)
   1-Linoleoyl-Cholesterol, Cholesterol-Ester (18:2, Delta 9, 12) [extracellular] <=> 1-Linoleoyl-Cholesterol, Cholesterol-Ester (18:2, Delta 9, 12) [cytosol]

3154. Intracellular Transport of 1-Linoleoyl-Cholesterol, Cholesterol-Ester (18:2, Delta 9, 12)
   1-Linoleoyl-Cholesterol, Cholesterol-Ester (18:2, Delta 9, 12) [cytosol] <=> 1-Linoleoyl-Cholesterol, Cholesterol-Ester (18:2, Delta 9, 12) [lysosome]

3155. Transport of 1-Vaccenoyl-Cholesterol, Cholesterol-Ester (18:1, Delta 11)
   1-Vaccenoyl-Cholesterol, Cholesterol-Ester (18:1, Delta 11) [extracellular] <=> 1-Vaccenoyl-Cholesterol, Cholesterol-Ester (18:1, Delta 11) [cytosol]

3156. Intracellular Transport of 1-Vaccenoyl-Cholesterol, Cholesterol-Ester (18:1, Delta 11)
   1-Vaccenoyl-Cholesterol, Cholesterol-Ester (18:1, Delta 11) [cytosol] <=> 1-Vaccenoyl-Cholesterol, Cholesterol-Ester (18:1, Delta 11) [lysosome]

3157. Transport of 1-Timnodnoyl-Cholesterol, Cholesterol-Ester (20:5, Delta 5, 8, 11, 14, 17)
   1-Timnodnoyl-Cholesterol, Cholesterol-Ester (20:5, Delta 5,8,11,14,17) [extracellular] <=> 1-Timnodnoyl-Cholesterol, Cholesterol-Ester (20:5, Delta 5,8,11,14,17) [cytosol]

3158. Intracellular Transport of 1-Timnodnoyl-Cholesterol, Cholesterol-Ester (20:5, Delta 5, 8, 11, 14, 17)
   1-Timnodnoyl-Cholesterol, Cholesterol-Ester (20:5, Delta 5,8,11,14,17) [cytosol] <=> 1-Timnodnoyl-Cholesterol, Cholesterol-Ester (20:5, Delta 5,8,11,14,17) [lysosome]

3159. Transport of Cholesteryl Arachidonate, Cholesterol-Ester (20:4, Delta 5, 8, 11, 14)
   Cholesteryl Arachidonate, Cholesterol-Ester (20:4, Delta 5,8,11,14) [extracellular] <=> Cholesteryl Arachidonate, Cholesterol-Ester (20:4, Delta 5,8,11,14) [cytosol]

3160. Intracellular Transport of Cholesteryl Arachidonate, Cholesterol-Ester (20:4, Delta 5, 8, 11, 14)
   Cholesteryl Arachidonate, Cholesterol-Ester (20:4, Delta 5,8,11,14) [cytosol] <=> Cholesteryl Arachidonate, Cholesterol-Ester (20:4, Delta 5,8,11,14) [lysosome]

3161. Transport of Cholesteryl Docosahexanoate, Cholesterol-Ester (22:6, Delta 4, 7, 10, 13, 16, 19)
   Cholesteryl Docosahexanoate, Cholesterol-Ester (22:6, Delta 4,7,10,13,16,19) [extracellular] <=> Cholesteryl Docosahexanoate, Cholesterol-Ester (22:6, Delta 4,7,10,13,16,19) [cytosol]

3162. Intracellular Transport of Cholesteryl Docosahexanoate, Cholesterol-Ester (22:6, Delta 4, 7, 10, 13, 16, 19)
   Cholesteryl Docosahexanoate, Cholesterol-Ester (22:6, Delta 4,7,10,13,16,19) [cytosol] <=> Cholesteryl Docosahexanoate, Cholesterol-Ester (22:6, Delta 4,7,10,13,16,19) [lysosome]

3163. Transport of 3-Hydroxy Butyryl Carnitine
   3-Hydroxy Butyryl Carnitine [extracellular] <=> 3-Hydroxy Butyryl Carnitine [cytosol]

3164. Transport of 3-Hydroxydodecanoylcarnitine
   3-Hydroxydodecanoylcarnitine [extracellular] <=> 3-Hydroxydodecanoylcarnitine [cytosol]

3165. Transport of 3-Hydroxydecanoylcarnitine
   3-Hydroxydecanoylcarnitine [extracellular] <=> 3-Hydroxydecanoylcarnitine [cytosol]

3166. Transport of 3-Hydroxyhexadecenoylcarnitine
   3-Hydroxyhexadecenoylcarnitine [extracellular] <=> 3-Hydroxyhexadecenoylcarnitine [cytosol]

3167. Transport of 3-Hydroxyhexadecanoylcarnitine
   3-Hydroxyhexadecanoylcarnitine [extracellular] <=> 3-Hydroxyhexadecanoylcarnitine [cytosol]

3168. Transport of 3-Hydroxy-Isovaleryl Carnitine
   3-Hydroxy-Isovaleryl Carnitine [extracellular] <=> 3-Hydroxy-Isovaleryl Carnitine [cytosol]

3169. Transport of 3-Hydroxyoctadecadienoylcarnitine
   3-Hydroxyoctadecadienoylcarnitine [extracellular] <=> 3-Hydroxyoctadecadienoylcarnitine [cytosol]

3170. Transport of 3-Hydroxyoctadecanoyl Carnitine
   3-Hydroxyoctadecanoyl Carnitine [extracellular] <=> 3-Hydroxyoctadecanoyl Carnitine [cytosol]

3171. Transport of 3-Hydroxy-Octadecenoyl Carnitine
   3-Hydroxy-Octadecenoyl Carnitine [extracellular] => 3-Hydroxy-Octadecenoyl Carnitine [cytosol] Closed in the default model.

3172. Transport of 3-Hydroxy-Tetradecanoyl Carnitine
   3-Hydroxy-Tetradecanoyl Carnitine [extracellular] <=> 3-Hydroxy-Tetradecanoyl Carnitine [cytosol]

3173. Transport of 3-Hydroxy Tetradecenoyl-7-Carnitine
   3-Hydroxy Tetradecenoyl-7-Carnitine [extracellular] <=> 3-Hydroxy Tetradecenoyl-7-Carnitine [cytosol]

3174. Transport of 3-Hydroxy Trans7, 10-Hexadecadienoyl Carnitine
   3-Hydroxy Trans7,10-Hexadecadienoyl Carnitine [extracellular] <=> 3-Hydroxy Trans7,10-Hexadecadienoyl Carnitine [cytosol]

3175. Transport of 3-Hydroxy Trans5, 8Tetradecadienoyl Carnitine
   3-Hydroxy Trans5,8Tetradecadienoyl Carnitine [extracellular] <=> 3-Hydroxy Trans5,8Tetradecadienoyl Carnitine [cytosol]

3176. Transport of Decenoyl Carnitine
   Decenoyl Carnitine [extracellular] => Decenoyl Carnitine [cytosol] Closed in the default model.

3177. Transport of Decanoyl Carnitine
   Decanoyl Carnitine [extracellular] <=> Decanoyl Carnitine [cytosol]

3178. Transport of Sebacoyl Carnitine
   Sebacoyl Carnitine [extracellular] <=> Sebacoyl Carnitine [cytosol]

3179. Transport of Dodecanedioyl Carnitine
   Dodecanedioyl Carnitine [extracellular] <=> Dodecanedioyl Carnitine [cytosol]

3180. Transport of Hexadecanedioic Acid Mono-L-Carnitine Ester
   Hexadecanedioic Acid Mono-L-Carnitine Ester [extracellular] <=> Hexadecanedioic Acid Mono-L-Carnitine Ester [cytosol]

3181. Transport of Malonyl Carnitine
   Malonyl Carnitine [extracellular] => Malonyl Carnitine [cytosol] Closed in the default model.

3182. Transport of Succinyl Carnitine
   Succinyl Carnitine [extracellular] => Succinyl Carnitine [cytosol] Closed in the default model.

3183. Transport of Tiglyl Carnitine
   Tiglyl Carnitine [extracellular] <=> Tiglyl Carnitine [cytosol]

3184. Transport of Glutaryl Carnitine
   Glutaryl Carnitine [extracellular] <=> Glutaryl Carnitine [cytosol]

3185. Transport of Adipoyl Carnitine
   Adipoyl Carnitine [extracellular] <=> Adipoyl Carnitine [cytosol]

3186. Transport of Octenoyl Carnitine
   Octenoyl Carnitine [extracellular] => Octenoyl Carnitine [cytosol] Closed in the default model.

3187. Transport of Octanoyl Carnitine
   L-octanoylcarnitine [extracellular] <=> L-octanoylcarnitine [cytosol]

3188. Transport of Suberyl Carnitine
   Suberyl Carnitine [extracellular] <=> Suberyl Carnitine [cytosol]

3189. Transport of Lauroyl Carnitine
   Lauroyl Carnitine [extracellular] => Lauroyl Carnitine [cytosol] Closed in the default model.

3190. Transport of Dodecenoyl Carnitine
   Dodecenoyl Carnitine [extracellular] => Dodecenoyl Carnitine [cytosol] Closed in the default model.

3191. Transport of Decadienoyl Carnitine
   Decadienoyl Carnitine [extracellular] => Decadienoyl Carnitine [cytosol] Closed in the default model.

3192. Transport of Isovaleryl Carnitine
   Isovaleryl Carnitine [extracellular] <=> Isovaleryl Carnitine [cytosol]

3193. Transport of Tetradecadienoyl Carnitine
   Tetradecadienoyl Carnitine [extracellular] => Tetradecadienoyl Carnitine [cytosol] Closed in the default model.

3194. Transport of Tetradecenoyl Carnitine
   Tetradecenoyl Carnitine [extracellular] => Tetradecenoyl Carnitine [cytosol] Closed in the default model.

3195. Intracellular Transport for Benzoyl-Glycine
   hippurate [mitochondria] => hippurate [cytosol] Closed in the default model.

3196. Transport of Hippurate (Benzoylglycine), Extracellular
   hippurate [cytosol] <=> hippurate [extracellular]

3197. Transport of Phenylacetylglycine, Mitochondrial
   phenylacetylglycine [mitochondria] => phenylacetylglycine [cytosol]
   MetaNetX MNXR157011 Closed in the default model.

3198. Transport of phenylacetylglycine
   phenylacetylglycine [cytosol] => phenylacetylglycine [extracellular]
   Evidence: PMID 19072164
   MetaNetX MNXR157011 Closed in the default model.

3199. Transport of Hexanoate (N-C6:0), Mitochondrial
   Hexanoate (N-C6:0) [mitochondria] => Hexanoate (N-C6:0) [cytosol] Closed in the default model.

3200. Transport of Hexanoate (N-C6:0), Extracellular
   Hexanoate (N-C6:0) [cytosol] => Hexanoate (N-C6:0) [extracellular] Closed in the default model.

3201. Transport of Hexanoate (N-C6:0), Peroxisome
   Hexanoate (N-C6:0) [peroxisome] => Hexanoate (N-C6:0) [cytosol] Closed in the default model.

3202. Intracellular Transport of Pacald
   phenylacetaldehyde [cytosol] => phenylacetaldehyde [mitochondria]
   MetaNetX MNXR102312 Closed in the default model.

3203. Transport of Homocystine
   L-Homocystine [cytosol] <=> L-Homocystine [extracellular]

3204. 3-Methoxytyramine Secretion via Secretory Vesicle (ATP Driven)
   3 3-methoxytyramine [cytosol] + 2 ATP [cytosol] + 2 H2O [cytosol] => 2 ADP [cytosol] + 2 H+ [cytosol] + 2 Pi [cytosol] + 3 3-methoxytyramine [extracellular]
   Evidence: PMID 21749716
   MetaNetX MNXR94930 Closed in the default model.

3205. Homocysteine Transport, Extracellular
   homocysteine [extracellular] <=> homocysteine [cytosol]
   Evidence: PMID 21749716
   MetaNetX MNXR100580

3206. Proton Diffusion
   H+ [extracellular] => H+ [cytosol]
   Evidence: PMID 21749716
   Rhea 34982, 34979; MetaNetX MNXR100765 Closed in the default model.

3207. Thiamine Monophosphate Transport (Passive - Red Blood Cell)
   thiamin-P [extracellular] => thiamin-P [cytosol]
   Evidence: PMID 21749716
   MetaNetX MNXR104822 Closed in the default model.

3208. Core4 (Mucin O-Glycan) Export
   core 4 [Golgi apparatus] => core 4 [extracellular]
   Evidence: PMID 25901891 Closed in the default model.

3209. Core5 (Mucin O-Glycan) Export
   core 5 [Golgi apparatus] => core 5 [extracellular]
   Evidence: PMID 25901891 Closed in the default model.

3210. Core7 (Mucin O-Glycan) Export
   core 7 [Golgi apparatus] => core 7 [extracellular]
   Evidence: PMID 25901891 Closed in the default model.

3211. Core8 (Mucin O-Glycan) Export
   core 8 [Golgi apparatus] => core 8 [extracellular]
   Evidence: PMID 25901891 Closed in the default model.

3212. Dst_Antigen (Mucin O-Glycan) Export
   disialyl-T antigen [Golgi apparatus] => disialyl-T antigen [extracellular]
   Evidence: PMID 25901891

Subsystem: Transport reactions